One subsystem of LF82 (PaulineGHG/aucomana), a genome-scale metabolic model of an organism or community that the file does not name: 16 reactions and 53 genes.

- ATP + acetate ⇌ ADP + acetyl phosphate in the cytosol. acetate kinase, encoded by (LF82_0017) or (LF82_2233) or (LF82_1785).
- phosphate + acetyl-CoA ⇌ acetyl phosphate + CoA in the cytosol. Phosphate acetyltransferase, encoded by (LF82_1255) or (LF82_0583) or (LF82_1763).
- ethanol + NAD+ ⇌ acetaldehyde + NADH + H+ in the cytosol. alcohol dehydrogenase, propanol-preferring, encoded by (LF82_0737) or (LF82_3344) or (LF82_0036) or (LF82_0035) or (LF82_344) or (LF82_0585 and LF82_344) or (LF82_612) or (LF82_3262) or (LF82_2520) or (LF82_0585) or (LF82_078) or (LF82_2586).
- acetaldehyde + CoA + NAD+ ⇌ acetyl-CoA + NADH + H+ in the cytosol. acetaldehyde:NAD+ oxidoreductase (CoA-acetylating), encoded by (LF82_0035) or (LF82_343 and LF82_0584).
- acetyl-CoA + H2O + oxaloacetate → citrate + CoA + H+ in the cytosol. Citrate synthase, encoded by (LF82_1740) or (LF82_0875).
- citrate ⇌ cis-aconitate + H2O in the cytosol. aconitate hydratase 2, encoded by (LF82_0018) or (LF82_0019) or (LF82_2626).
- cis-aconitate + H2O ⇌ D-threo-isocitrate in the cytosol. cis-aconitate hydratase, encoded by (LF82_0019) or (LF82_0018) or (LF82_2626).
- D-threo-isocitrate + NADP+ ⇌ 2-oxoglutarate + CO2 + NADPH in the cytosol. Isocitrate dehydrogenase [NadP], encoded by LF82_1086.
- acetyl-CoA + formate ⇌ pyruvate + CoA in the cytosol. Formate acetyltransferase 2, encoded by (LF82_1622) or (LF82_3111) or (LF82_2234) or (LF82_2650) or (LF82_1624).
- (R)-lactate + NAD+ ⇌ pyruvate + NADH + H+ in the cytosol. D-lactate dehydrogenase, encoded by (LF82_1173) or (LF82_0496).
- H+ + formate → CO2 + H2 in the cytosol. Formate hydrogenlyase, encoded by (LF82_1065) or (LF82_1064) or (LF82_1066) or (LF82_1069) or (LF82_1068) or (LF82_1067).
- (S)-malate ⇌ H2O + fumarate in the cytosol. Fumarate hydratase class II, encoded by (LF82_0776) or (LF82_0778) or (LF82_0777).
- a menaquinol + fumarate ⇌ a menaquinone + succinate in the cytosol. Fumarate reductase, encoded by (LF82_0732) or (LF82_0734) or (LF82_0733) or (LF82_0735).
- (S)-malate + NAD+ ⇌ oxaloacetate + NADH + H+ in the cytosol. Malate dehydrogenase, encoded by (LF82_1284) or (LF82_1254) or (LF82_1386) or (LF82_2638) or (LF82_3339).
- phosphoenolpyruvate + hydrogencarbonate → phosphate + oxaloacetate in the cytosol. Phosphoenolpyruvate carboxylase, encoded by LF82_1696.
- H+ + ADP + phosphoenolpyruvate → pyruvate + ATP in the cytosol. Pyruvate kinase II, encoded by (LF82_1789) or (LF82_1790).

Subsystem: mixed acid fermentation